Lactobacillus plantarum strain Nizo2485 (Tjmoutinho/Lactobacillus): superpathway of chorismate metabolism
Organism: Lactiplantibacillus plantarum
3 reactions and 2 genes.
The model file names no subsystems; reactions are grouped by the subsystem or pathway that their identifiers have in BiGG, VMH, KEGG or MetaCyc, so a group may be only a fragment of its pathway.

reaction | equation | compartment | EC | gene rule | PMID
rxn00299_c: GTP 7,8-8,9-dihydrolase | H2O + GTP -> Formate + H+ + 7,8-Dihydroneopterin 3'-triphosphate | cytosol | 3.5.4.16 | 1590_._204_._peg_._869 or 1590_._204_._peg_._1393 | -
rxn08333_c: 1,4-dihydroxy-2-naphthoate octaprenyltransferase | 1-4-Dihydroxy-2-naphthoate + Farnesylfarnesylgeraniol -> CO2 + PPi + 2-Demethylmenaquinol 8 | cytosol | 2.5.1.74 | - | -
rxn08130_c: S-adenosylmethione:2-demthylmenaquinole methyltransferase (menaquinone 8) | S-Adenosyl-L-methionine + 2-Demethylmenaquinol 8 -> S-Adenosyl-homocysteine + H+ + Menaquinol 8 | cytosol | 2.1.1.163 | - | -

Genes: 1590_._204_._peg_._869, 1590_._204_._peg_._1393